Caprolactam degradation - Kosakonia sp. CCTCC M2018092
KEGG pathway kot00930
Organism: Kosakonia sp. CCTCC M2018092 (Prokaryotes > Bacteria > Enterobacteria > Kosakonia)
Projected from a reference pathway through KEGG orthologs, so not all of it need apply to this organism.
Class: Metabolism > Xenobiotics biodegradation and metabolism

Reactions:
  epsilon-Caprolactone => 6-Hydroxyhexanoic acid. epsilon-Caprolactone + H2O <=> 6-Hydroxyhexanoic acid (R03751, EC 3.1.1.17, 3.1.1.83). Catalysed by gluconolactonase: EH164_00450; epsilon-lactone hydrolase: EH164_13480.
  5-Carboxy-2-pentenoyl-CoA => (3S)-3-Hydroxyadipyl-CoA. 5-Carboxy-2-pentenoyl-CoA + H2O <=> (3S)-3-Hydroxyadipyl-CoA (R06942, EC 4.2.1.17). Catalysed by 3-hydroxyacyl-CoA dehydrogenase / enoyl-CoA hydratase / 3-hydroxybutyryl-CoA epimerase: fadJ (EH164_06905); 3-hydroxyacyl-CoA dehydrogenase / enoyl-CoA hydratase / 3-hydroxybutyryl-CoA epimerase / enoyl-CoA isomerase: fadB (EH164_21250).
  (3S)-3-Hydroxyadipyl-CoA => 3-Oxoadipyl-CoA. (3S)-3-Hydroxyadipyl-CoA + NAD+ <=> 3-Oxoadipyl-CoA + NADH + H+ (R06941, EC 1.1.1.35). Catalysed by 3-hydroxyacyl-CoA dehydrogenase / enoyl-CoA hydratase / 3-hydroxybutyryl-CoA epimerase: fadJ; 3-hydroxyacyl-CoA dehydrogenase / enoyl-CoA hydratase / 3-hydroxybutyryl-CoA epimerase / enoyl-CoA isomerase: fadB.
